One subsystem of 354356.0 (lanl/friendlyNets), a genome-scale metabolic model of Niastella koreensis: 4 reactions and 7 genes.
The model file names no subsystems; reactions are grouped by the subsystem or pathway that their identifiers have in BiGG, VMH, KEGG or MetaCyc, so a group may be only a fragment of its pathway.

- 3 NADH + 5 H+ + Nitrite => 2 H2O + 3 NAD + NH3 in the cytosol. ammonium-hydroxide:NADP+ oxidoreductase (EC 1.6.6.-, 1.7.1.15, 1.7.1.4), encoded by WP_041347323.1 and WP_014221471.1 and WP_014221470.1.
- H+ + H2CO3 <=> H2O + CO2 in the cytosol. carbonate hydro-lyase (carbon-dioxide-forming) (EC 4.2.1.1), encoded by WP_014216361.1 or WP_014222791.1 or WP_014218291.1 or WP_014219593.1.
- 3 NADPH + 5 H+ + Nitrite => 2 H2O + 3 NADP + NH3 in the cytosol. Nitrite reductase (NAD(P)H) (EC 1.7.1.4), encoded by WP_014221470.1 or WP_014221471.1.
- Carbamate + 2 H+ => CO2 + NH3 in the cytosol. carbamate hydro-lyase (EC 3.5.1.110, 4.2.1.104), no gene assigned.

Subsystem: Nitrogen metabolism